EMBL GEMs Rahnella aquatilis HX2: Glycine, serine, alanine, and threonine metabolism
Organism: Rahnella aquatilis HX2
3 reactions and 3 genes.
The model file names no subsystems; reactions are grouped by the subsystem or pathway that their identifiers have in BiGG, VMH, KEGG or MetaCyc, so a group may be only a fragment of its pathway.

- L-2-Amino-3-oxobutanoate + CoA => Acetyl-CoA + Glycine in the cytosol. Glycine C acetyltransferase  irreversible (EC 2.3.1.37), encoded by WP_013577611.1.
- L-Allo-threonine => Acetaldehyde + Glycine in the cytosol. L-allo-Threonine Aldolase (EC 4.1.2.5), encoded by WP_013574761.1 or WP_015689472.1.
- L-Threonine => Acetaldehyde + Glycine in the cytosol. Threonine aldolase (EC 4.1.2.5), encoded by WP_013574761.1 or WP_015689472.1.